Retinol metabolism in an organism or community that the file does not name
Subsystem of workspaceFinalTests12thSep (franciscozorrilla/Chalmers-iGEM2018), a genome-scale metabolic model of an organism or community that the file does not name. It holds 64 reactions and 128 genes.

reaction | equation | compartment | EC | gene rule | PMID
HMR_6663 | 9,13-cis-retinoate <=> 9-cis-retinoate | system | 5.-.-.- | - | -
HMR_6652 | 9-cis-retinal + H2O + NAD+ <=> 9-cis-retinoate + H+ + NADH | system | 1.2.1.36 | ALDH1A2 or ALDH1A1 | -
HMR_6659 | 9-cis-retinoate <=> retinoate | system | - | - | -
HMR_6657 | H+ + NADPH + O2 + retinoate => 18-hydroxy-all-trans-retinoate + H2O + NADP+ | system | 1.14.14.1 | CYP3A or CYP3A43 or CYP2D6 or CYP3A5 or CYP2C18 or CYP2E1 or CYP2J2 or CYP19A1 or CYP1B1 or CYP2C9 or CYP2C8 or CYP1A1 or CYP1A2 or CYP4B1 or CYP2U1 or CYP3A4 or CYP3A7 or CYP2C19 or CYP2S1 or CYP4F11 or CYP4Z1 or CYP4F12 or CYP4X1 or CYP4F8 or CYP2B6 or CYP2F1 or CYP2A13 or CYP2A7 or CYP2A6 | -
HMR_6661 | 13-cis-retinoate <=> retinoate | system | - | - | -
HMR_6674 | 13-cis-retinal + H2O + NAD+ <=> H+ + NADH + retinoate | system | 1.2.1.36 | ALDH1A2 or ALDH1A1 | -
HMR_6700 | H+ + NADPH + O2 + retinoate => 4-hydroxy-all-trans-retinoate + H2O + NADP+ | system | 1.14.-.- | CYP26A1 | -
HMR_6702 | 4-hydroxy-all-trans-retinoate + NADPH + O2 => 4-oxo-all-trans-retinoate + H+ + H2O + NADP+ | system | 1.14.-.- | CYP26B1 | -
HMR_6704 | 4-hydroxy-all-trans-retinoate + UDP-glucuronate => rac-4-hydroxy-4-O-(beta-D-glucuronide)-all-trans-retinoate + UDP | system | 2.4.1.17 | UGT2B10 or UGT2A3 or UGT2B28 or UGT3A1 or UGT2B4 or UGT1A6 or UGT3A2 or UGT2B7 or UGT2A1 or UGT2B15 or UGT2B17 or UGT2B11 or UGT1A5 or UGT1A9 or UGT1A1 or UGT1A8 or UGT1A10 or UGT1A3 or UGT1A7 or UGT1A4 | -
HMR_8698 | H+ + NADPH + retinoate <=> H2O + NADP+ + retinal | system | - | - | -
HMR_6646 | H2O + NAD+ + retinal => H+ + NADH + retinoate | system | 1.2.1.36 | ALDH1A2 or ALDH1A1 | -
HMR_8700 | H+ + NADPH + O2 + retinoate => 4-hydroxyretinoic acid + H2O + NADP+ | system | - | - | -
HMR_8703 | O2 + 2 retinoate => 2 4-oxo-13-cis-retinoate + 4 H+ | system | - | - | -
HMR_8704 | 13-cis-oxo-retinoate <=> 4-oxo-13-cis-retinoate + 2 H+ | system | - | - | -
HMR_8712 | ATP + CoA + retinoate => AMP + PPi + retinoyl-CoA | system | - | - | -
HMR_8713 | retinoate + UDP-glucuronate => retinoyl-glucuronide + UDP | system | 2.4.1.17 | UGT1A8 or UGT1A10 | -
HMR_6648 | H+ + NADPH + O2 + retinal => 4-OH-retinal + H2O + NADP+ | system | 1.14.14.1 | CYP1A2 | -
HMR_6650 | retinal => 9-cis-retinal | system | - | RBP2 or RBP1 | -
HMR_6644 | 9-cis-retinal + H+ + NADH <=> 9-cis-retinol + NAD+ | system | 1.1.1.105 | HSD17B6 or ENSG00000107618 or RDH5 or RDH16 or RLBP1 or SDR16C5 or DHRS4L2 | -
HMR_6653 | 9-cis-retinal + H+ + NADPH + O2 => 4-OH-9-cis-retinal + H2O + NADP+ | system | 1.14.14.1 | CYP1A2 | -
HMR_6655 | 4-OH-9-cis-retinal + NADPH + O2 => 4-oxo-9-cis-retinal + H+ + H2O + NADP+ | system | 1.14.14.1 | CYP1A2 | -
HMR_8702 | 9-cis-retinal <=> retinal | system | - | - | -
HMR_6651 | retinal => 11-cis-retinal | system | - | RBP2 or RBP1 | -
HMR_6638 | 11-cis-retinal + H+ + NADH <=> 11-cis-retinol + NAD+ | system | 1.1.1.105 | HSD17B6 or ENSG00000107618 or RDH5 or RDH16 or RLBP1 or SDR16C5 or DHRS4L2 | -
HMR_6639 | 11-cis-retinol + PC-LD pool => 11-cis-retinyl-palmitate + 1-lysolecithin pool | system | 2.3.1.135, 2.3.1.75 | DGAT2 or RBP2 or RBP1 or LRAT or AWAT2 or DGAT1 or AWAT1 | -
HMR_6671 | 11-cis-retinol + palmitoyl-CoA <=> 11-cis-retinyl-palmitate + CoA | system | 2.3.1.75, 2.3.1.76, 2.3.1.135 | DGAT2 or AWAT2 or DGAT1 or LRAT or AWAT1 | -
HMR_8709 | 11-cis-retinal + H+ + NADPH <=> 11-cis-retinol + NADP+ | system | 1.1.1.105 | HSD17B6 or ENSG00000107618 or RDH5 or RDH16 or RLBP1 or SDR16C5 or DHRS4L2 | -
HMR_8711 | 11-cis-retinol <=> retinol | system | - | - | -
HMR_6630 | NADP+ + retinol => H+ + NADPH + retinal | system | 1.1.1.300 | RDH11 or DHRS9 or RDH8 or RDH10 or RDH12 or DHRS3 | -
HMR_6672: HMR 6672 | 13-cis-retinal <=> retinal | system | - | - | -
HMR_6690 | APE + H+ + H2O <=> PE-LD pool + retinal | system | - | - | -
HMR_6691 | A2PE-H2 + H2O <=> APE + H+ + retinal | system | - | - | -
HMR_6631 | NAD+ + retinol => H+ + NADH + retinal | system | 1.1.1.1, 1.1.1.105 | HSD17B6 or RDH5 or ADHFE1 or SDR16C5 or ADH6 or ADH1A or ADH7 or ADH1B or ADH5 or ADH4 or ADH1C | -
HMR_6634 | NADPH + O2 + retinol => 4-oxoretinol + H+ + H2O + NADP+ | system | 1.14.-.- | CYP26A1 | -
HMR_6635 | PC-LD pool + retinol => 1-lysolecithin pool + retinyl-ester | system | 2.3.1.135, 2.3.1.75 | DGAT2 or RBP2 or RBP1 or LRAT or AWAT2 or DGAT1 or AWAT1 | -
HMR_6636 | H2O + retinyl-ester => fatty acid-retinol pool + retinol | system | 3.1.1.1, 3.1.1.3 | PNPLA4 or LIPE or PNPLA3 or LIPG or AADAC or DAGLA or RBP4 or CES5A or DAGLB or ENSG00000165862 or LIPC or CEL or CES3 or CES2 or PNLIP or PNPLA2 or LIPF or PNLIPRP1 or CES1 or PNLIPRP3 | -
HMR_6640 | retinol => anhydroretinol + H2O | system | 4.2.1.- | RPP14 or SCARF2 | -
HMR_6641 | H+ + NADPH + O2 + retinol => 4-hydroxyvitamin A1 + H2O + NADP+ | system | 1.14.-.- | CYP26B1 | -
HMR_6643 | retinol => 9-cis-retinol | system | - | RBP2 or RBP1 | -
HMR_6645 | retinol => 13-cis-retinol | system | - | RBP2 or RBP1 | -
HMR_8710 | 13-cis-retinal + H+ + NADH <=> 13-cis-retinol + NAD+ | system | 1.1.1.315 | RDH5 | -
HMR_6637 | H2O + retinyl-ester => 11-cis-retinol + fatty acid-retinol pool | system | 3.1.1.64 | RPE65 | -
HMR_6664 | 9-cis-retinoate + NADPH + O2 => 4-oxo-9-cis-retinoate + H+ + H2O + NADP+ | system | 1.14.-.- | CYP26B1 | -
HMR_6668 | 4-oxo-9-cis-retinoate + UDP-glucuronate <=> 4-oxo-9-cis-retinoyl-beta-glucuronide + UDP | system | 2.4.1.17 | UGT2B10 or UGT2A3 or UGT2B28 or UGT3A1 or UGT2B4 or UGT1A6 or UGT3A2 or UGT2B7 or UGT2A1 or UGT2B15 or UGT2B17 or UGT2B11 or UGT1A5 or UGT1A9 or UGT1A1 or UGT1A8 or UGT1A10 or UGT1A3 or UGT1A7 or UGT1A4 | -
HMR_6669 | 4-oxo-9-cis-retinoate + UDP-glucuronate => 4-oxo-9-cis-retinoyl-beta-glucuronide + UDP | system | 2.4.1.17 | UGT2B10 or UGT2A3 or UGT2B28 or UGT3A1 or UGT2B4 or UGT1A6 or UGT3A2 or UGT2B7 or UGT2A1 or UGT2B15 or UGT2B17 or UGT2B11 or UGT1A5 or UGT1A9 or UGT1A1 or UGT1A8 or UGT1A10 or UGT1A3 or UGT1A7 or UGT1A4 | -
HMR_6670 | 4-oxo-9-cis-retinoate + H+ + NADPH <=> 9-cis-4-oxo-13,14-dihydro-retinoate + NADP+ | system | 1.1.1.- | HSD17B14 or HSD3B7 or DHRS2 or HTATIP2 or HSD17B8 or RDH10 or MDH1B or RDH12 or CBR4 or CTBP1 or RDH13 or BDH2 or HSD11B1L or SDR9C7 or SDR16C5 or HSD11B2 or SDR42E2 or SDR42E1 or WWOX or AKR1C1 or ENSG00000196326 or ADH5 or AKR1B10 or HSD17B11 or AKR1C4 or HSD17B8 or HSD17B8 or AKR1B15 or HSD17B8 or HSD17B8 or HSD17B8 or RDH14 | -
HMR_6666 | 9-cis-retinoate + UDP-glucuronate => 9-cis-retinoyl-beta-D-glucuronide + UDP | system | 2.4.1.17 | UGT2B10 or UGT2A3 or UGT2B28 or UGT3A1 or UGT2B4 or UGT1A6 or UGT3A2 or UGT2B7 or UGT2A1 or UGT2B15 or UGT2B17 or UGT2B11 or UGT1A5 or UGT1A9 or UGT1A1 or UGT1A8 or UGT1A10 or UGT1A3 or UGT1A7 or UGT1A4 | -
HMR_6675 | 13-cis-retinal + H2O + NAD+ <=> 13-cis-retinoate + H+ + NADH | system | 1.2.1.36 | ALDH1A2 or ALDH1A1 | -
HMR_6679 | 13-cis-retinoate + UDP-glucuronate => 13-cis-retinoyl-glucuronide + UDP | system | 2.4.1.17 | UGT1A8 or UGT1A10 or UGT2B10 or UGT2A3 or UGT2B28 or UGT3A1 or UGT2B4 or UGT1A6 or UGT3A2 or UGT2B7 or UGT2A1 or UGT2B15 or UGT2B17 or UGT2B11 or UGT1A5 or UGT1A9 or UGT1A1 or UGT1A8 or UGT1A10 or UGT1A3 or UGT1A7 or UGT1A4 | -
HMR_6680 | 13-cis-retinoate + UDP-glucuronate => 13-cis-retinoyl-beta-D-glucuronide + UDP | system | 2.4.1.17 | UGT2B10 or UGT2A3 or UGT2B28 or UGT3A1 or UGT2B4 or UGT1A6 or UGT3A2 or UGT2B7 or UGT2A1 or UGT2B15 or UGT2B17 or UGT2B11 or UGT1A5 or UGT1A9 or UGT1A1 or UGT1A8 or UGT1A10 or UGT1A3 or UGT1A7 or UGT1A4 | -
HMR_6681 | 13-cis-retinoate + NADPH + O2 => 4-oxo-13-cis-retinoate + H+ + H2O + NADP+ | system | 1.14.-.- | CYP26B1 | -
HMR_6683 | 13-cis-retinoate + H+ + NADPH + O2 => 5,6-epoxy-13-cis-retinoate + H2O + NADP+ | system | 1.14.-.- | CYP26B1 | -
HMR_6685 | 5,6-epoxy-13-cis-retinoate + UDP-glucuronate => rac-5,6-epoxy-retinoyl-beta-D-glucuronide + UDP | system | 2.4.1.17 | UGT2B10 or UGT2A3 or UGT2B28 or UGT3A1 or UGT2B4 or UGT1A6 or UGT3A2 or UGT2B7 or UGT2A1 or UGT2B15 or UGT2B17 or UGT2B11 or UGT1A5 or UGT1A9 or UGT1A1 or UGT1A8 or UGT1A10 or UGT1A3 or UGT1A7 or UGT1A4 | -
HMR_6687 | 13-cis-retinoate + H+ + NADPH + O2 => 5,8-epoxy-13-cis-retinoate + H2O + NADP+ | system | 1.14.-.- | CYP26B1 | -
HMR_8699 | 13-cis-retinal + H2O + NADP+ <=> 13-cis-retinoate + H+ + NADPH | system | - | - | -
HMR_8706 | 2 13-cis-retinoate + O2 => 2 13-cis-oxo-retinoate | system | - | - | -
HMR_6677 | 13-cis-retinal + H+ + NADPH + O2 => 4-OH-13-cis-retinal + H2O + NADP+ | system | 1.14.-.- | CYP26A1 | -
HMR_6692 | A2PE-H2 + FAD <=> A2PE + FADH2 | system | - | - | -
HMR_6693 | A2PE + H2O <=> N-retinylidene-N-retinylethanolamine + phosphatidate-LD-PE pool | system | - | - | -
HMR_6694 | N-retinylidene-N-retinylethanolamine <=> iso-A2E(13-cis) | system | - | - | -
HMR_6695 | N-retinylidene-N-retinylethanolamine <=> iso-A2E(11-cis) | system | - | - | -
HMR_6697 | N-retinylidene-N-retinylethanolamine <=> iso-A2E(9-cis) | system | - | - | -
HMR_6699 | N-retinylidene-N-retinylethanolamine <=> iso-A2E(9,13-di-cis) | system | - | - | -
HMR_8697 | beta-carotene + O2 => 2 retinal | system | 3.1.6.14 | BCO1 | -